m9-EX_fer_e:2.91Context_Model (extrevaro/e-merlin): Butanoate metabolism
Organism: Pseudomonas putida KT2440
3 reactions and 3 genes.
The model file names no subsystems; reactions are grouped by the subsystem or pathway that their identifiers have in BiGG, VMH, KEGG or MetaCyc, so a group may be only a fragment of its pathway.

1. HCO3 equilibration reaction (HCO3E), EC 4.2.1.1
   CO2 + H2O ⇌ H+ + Bicarbonate  (cytosol)
   Genes: PP_0100

2. 3-HYDROXYBUTYRATE-DEHYDROGENASE-RXN (BDH), EC 1.1.1.30
   (R)-3-Hydroxybutanoate + NAD+ ⇌ Acetoacetate + H+ + NADH  (cytosol)
   Genes: PP_3073

3. R R  butanediol dehydrogenase (BTDD_RR), EC 1.1.1.4
   R R 2 3 Butanediol C4H10O2 + NAD+ ⇌ R Acetoin C4H8O2 + H+ + NADH  (cytosol)
   Genes: PP_0552

Genes: PP_0100, PP_3073, PP_0552